filtered-Reactions.tbl (DriesClose/Validation-PaRMMoSaHN): fluoroacetate and fluorothreonine biosynthesis
Organism: an organism or community that the file does not name
11 reactions and 2 genes.

- Phosphate + Adenosine ⇌ Adenine + Ribose 1-phosphate in the cytosol. Adenosine:phosphate alpha-D-ribosyltransferase (EC 2.4.2.1), encoded by BCPNCO_10610. KEGG R01561; MetaNetX MNXR103343.
- Phosphate + Deoxyadenosine ⇌ Adenine + deoxyribose-1-phosphate in the cytosol. Deoxyadenosine:orthophosphate ribosyltransferase (EC 2.4.2.1), encoded by BCPNCO_10610. KEGG R02557; MetaNetX MNXR103344.
- Phosphate + Deoxyguanosine ⇌ Guanine + deoxyribose-1-phosphate in the cytosol. Deoxyguanosine:orthophosphate ribosyltransferase (EC 2.4.2.2, 2.4.2.4), encoded by BCPNCO_08025 or BCPNCO_10610. KEGG R01969; MetaNetX MNXR103346.
- Phosphate + Guanosine ⇌ Ribose 1-phosphate + Guanine in the cytosol. guanosine:phosphate alpha-D-ribosyltransferase (EC 2.4.2.1), encoded by BCPNCO_10610. KEGG R02147; MetaNetX MNXR103345.
- Phosphate + Inosine ⇌ Ribose 1-phosphate + HYXN in the cytosol. inosine:phosphate alpha-D-ribosyltransferase (EC 2.4.2.1), encoded by BCPNCO_10610. KEGG R01863; MetaNetX MNXR103347.
- Phosphate + Deoxyinosine ⇌ HYXN + deoxyribose-1-phosphate in the cytosol. Deoxyinosine:orthophosphate ribosyltransferase (EC 2.4.2.2, 2.4.2.4), encoded by BCPNCO_08025 or BCPNCO_10610. KEGG R02748; MetaNetX MNXR103348.
- Phosphate + Deoxyuridine ⇌ Uracil + deoxyribose-1-phosphate in the cytosol. deoxyuridine:orthophosphate 2-deoxy-D-ribosyltransferase (EC 2.4.2.2, 2.4.2.4), encoded by BCPNCO_08025 or BCPNCO_10610. KEGG R02484; MetaNetX MNXR97818.
- Phosphate + Nebularine ⇌ Ribose 1-phosphate + Purine in the cytosol. purine-nucleoside:phosphate ribosyltransferase (EC 2.4.2.1), encoded by BCPNCO_10610. KEGG R08368; MetaNetX MNXR103350.
- Phosphate + N-Ribosylnicotinamide → H+ + Ribose 1-phosphate + Nicotinamide in the cytosol. N-Ribosylnicotinamide:orthophosphate ribosyltransferase (EC 2.4.2.1), encoded by BCPNCO_10610. KEGG R02294; MetaNetX MNXR103048.
- Phosphate + Nicotinate D-ribonucleoside → H+ + Ribose 1-phosphate + Niacin in the cytosol. Nicotinate D-ribonucleoside:orthophosphate ribosyltransferase (EC 2.4.2.1), encoded by BCPNCO_10610. KEGG R02295; MetaNetX MNXR102011.
- Phosphate + Xanthosine → Ribose 1-phosphate + XAN in the cytosol. Xanthosine:orthophosphate ribosyltransferase (EC 2.4.2.1), encoded by BCPNCO_10610. KEGG R02297; MetaNetX MNXR103349.

Genes: BCPNCO_10610, BCPNCO_08025